De Novo Triacylglycerol Biosynthesis TG(19:0/a-21:0/i-24:0) (SMP0033475, PW034377)

Organism: Homo sapiens
Category: Metabolic

Description:
A triglyceride (TG, triacylglycerol, TAG, or triacylglyceride) is an ester derived from glycerol and three fatty acids. Triglycerides are the main constituents of body fat in humans and other animals, as well as vegetable fat. They are also present in the blood to enable the bidirectional transference of adipose fat and blood glucose from the liver, and are a major component of human skin oils. (Wikipedia) De novo biosynthesis of triglycerides is also known as the phosphatidic acid pathway, and it is mainly associated with the liver and adipose tissue. All membrane-localized enzymes are coloured dark green in the image. First, dihydroxyacetone phosphate (or glycerone phosphate) from glycolysis is used by the cytosolic enzyme glycerol-3-phosphate dehydrogenase [NAD(+)] to synthesize sn-glycerol 3-phosphate. Second, the mitochondrial outer membrane enzyme glycerol-3-phosphate acyltransferase esterifies an acyl-group to the sn-1 position of sn-glycerol 3-phosphate to form 1-acyl-sn-glycerol 3-phosphate (lysophosphatidic acid or LPA). The next three steps are localized to the endoplasmic reticulum membrane. The enzyme 1-acyl-sn-glycerol-3-phosphate acyltransferase converts LPA into phosphatidic acid (1,2-diacyl-sn-glycerol 3-phosphate) by esterifying an acyl-group to the sn-2 position of the glycerol backbone. Next, magnesium-dependent phosphatidate phosphatase catalyzes the conversion of phosphatidic acid into diacylglycerol. Last, the enzyme diacylglycerol O-acyltransferase synthesizes triacylglycerol from diacylglycerol and a fatty acyl-CoA.

Steps:
1. NADH + Dihydroxyacetone phosphate + Hydrogen Ion => NAD + Glycerol 3-phosphate; catalyst: Glycerol-3-phosphate dehydrogenase [NAD(+)], cytoplasmic (GPD1)
2. Nonadecanoyl-CoA + Glycerol 3-phosphate => Coenzyme A + LPA(19:0/0:0); catalyst: Glycerol-3-phosphate acyltransferase 1, mitochondrial (GPAM)
3. Anteisoheneicosanoyl-CoA + LPA(19:0/0:0) => Coenzyme A + PA(19:0/a-21:0); catalyst: 1-acyl-sn-glycerol-3-phosphate acyltransferase alpha (AGPAT1)
4. Water + PA(19:0/a-21:0) => DG(19:0/a-21:0/0:0) + Phosphate; catalyst: Phosphatidate phosphatase LPIN1 (LPIN1)
5. Isotetracosanoyl-CoA + DG(19:0/a-21:0/0:0) => Coenzyme A + TG(19:0/a-21:0/i-24:0); catalyst: Diacylglycerol O-acyltransferase 1 (DGAT1)

Linked pathways:
Glycolysis via Dihydroxyacetone phosphate

Proteins:
Glycerol-3-phosphate acyltransferase 1, mitochondrial (GPAM, Q9HCL2); Glycerol-3-phosphate dehydrogenase [NAD(+)], cytoplasmic (GPD1, P21695); 1-acyl-sn-glycerol-3-phosphate acyltransferase alpha (AGPAT1, Q99943); Diacylglycerol O-acyltransferase 1 (DGAT1, O75907); Phosphatidate phosphatase LPIN1 (LPIN1, Q14693)

Metabolites:
Anteisoheneicosanoyl-CoA; Coenzyme A; DG(19:0/a-21:0/0:0); Dihydroxyacetone phosphate; Glycerol 3-phosphate; Hydrogen Ion; Isotetracosanoyl-CoA; LPA(19:0/0:0); NAD; NADH; Nonadecanoyl-CoA; PA(19:0/a-21:0); Phosphate; TG(19:0/a-21:0/i-24:0); Water

References:
PMID 18238778, PMID 21873652, PMID 16214399, PMID 8944226, PMID 24549054, PMID 7772607, PMID 14702039, PMID 17974005